# Cardiolipin Biosynthesis CL(i-15:0/17:0/20:0/i-21:0) (SMP0317719)

Organism: Mus musculus
Category: Metabolite Pathway / Metabolic

## Description
Cardiolipin (CL) is an important component of the inner mitochondrial membrane where it constitutes about 20% of the total lipid composition. It is essential for the optimal function of numerous enzymes that are involved in mitochondrial energy metabolism (Wikipedia). Cardiolipin biosynthesis occurs mainly in the mitochondria, but there also exists an alternative synthesis route for CDP-diacylglycerol that takes place in the endoplasmic reticulum. This second route may supplement this pathway. All membrane-localized enzymes are coloured dark green in the image. First, dihydroxyacetone phosphate (or glycerone phosphate) from glycolysis is used by the cytosolic enzyme glycerol-3-phosphate dehydrogenase [NAD(+)] to synthesize sn-glycerol 3-phosphate. Second, the mitochondrial outer membrane enzyme glycerol-3-phosphate acyltransferase esterifies an acyl-group to the sn-1 position of sn-glycerol 3-phosphate to form 1-acyl-sn-glycerol 3-phosphate (lysophosphatidic acid or LPA). Third, the enzyme 1-acyl-sn-glycerol-3-phosphate acyltransferase converts LPA into phosphatidic acid (PA or 1,2-diacyl-sn-glycerol 3-phosphate) by esterifying an acyl-group to the sn-2 position of the glycerol backbone. PA is then transferred to the inner mitochondrial membrane to continue cardiolipin synthesis. Fourth, magnesium-dependent phosphatidate cytidylyltransferase catalyzes the conversion of PA into CDP-diacylglycerol. Fifth, CDP-diacylglycerol--glycerol-3-phosphate 3-phosphatidyltransferase synthesizes phosphatidylglycerophosphate (PGP). Sixth, phosphatidylglycerophosphatase and protein-tyrosine phosphatase dephosphorylates PGP to form phosphatidylglycerol (PG). Last, cardiolipin synthase catalyzes the synthesis of cardiolipin by transferring a phosphatidyl group from a second CDP-diacylglycerol to PG. It requires a divalent metal cation cofactor.

## Reactions among these elements
1. Dihydroxyacetone phosphate + NADH => Glycerol 3-phosphate + NAD; enzyme: Glycerol-3-phosphate dehydrogenase [NAD(+)], cytoplasmic (Gpd1)
2. Isopentadecanoyl-CoA + Glycerol 3-phosphate => Coenzyme A + LysoPA(i-15:0/0:0); enzyme: Glycerol-3-phosphate acyltransferase

## Proteins
Glycerol-3-phosphate dehydrogenase [NAD(+)], cytoplasmic (Gpd1, P13707); Glycerol-3-phosphate dehydrogenase [NAD(+)], cytoplasmic (Gpd1, Q5DTS5); 1-Acyl-sn-glycerol-3-phosphate acyltransferase epsilon (Agpat5, Q9D1E8); 1-acyl-sn-glycerol-3-phosphate acyltransferase epsilon (Agpat5, Q8CGN6); Phosphatidate cytidylyltransferase 2 (Cds2, Q99L43); Phosphatidate cytidylyltransferase 2 (Cds2, Q6NSU1); CDP-diacylglycerol--glycerol-3-phosphate 3-phosphatidyltransferase, mitochondrial (Pgs1, Q8BHF7); CDP-diacylglycerol--glycerol-3-phosphate 3-phosphatidyltransferase, mitochondrial (Pgs1, Q8R4R7); Phosphatidylglycerophosphatase and protein-tyrosine phosphatase 1 (Ptpmt1, Q66GT5); Phosphatidylglycerophosphatase and protein-tyrosine phosphatase 1 (Ptpmt1, Q9D622); Glycerol-3-phosphate acyltransferase; Cardiolipin synthase

## Genes in the diagram
Gpam, Crls1

## Metabolites
Coenzyme A; Cytidine monophosphate; Cytidine triphosphate; Dihydroxyacetone phosphate; Glycerol 3-phosphate; Heptadecanoyl-CoA; Hydrogen Ion; Isopentadecanoyl-CoA; LysoPA(i-15:0/0:0); NAD; NADH; PG(16:0/16:0); Phosphate; Pyrophosphate; Water

## References
PMID 3027100, PMID 3755721, PMID 3015943, PMID 1721057, PMID 16682971, PMID 16141072